Gut microbiome atlas model msp_0814, a genome-scale metabolic model of Lachnoclostridium sp. An138 (metagenomic species pangenome msp_0814): subsystems with one or two reactions
The model file names no subsystems; reactions are grouped by the subsystem or pathway that their identifiers have in BiGG, VMH, KEGG or MetaCyc, so a group may be only a fragment of its pathway.

(aminomethyl)phosphonate degradation
- H2O + PPi -> 2 Phosphate + 2 H+ in the cytosol. Pyrophosphate phosphohydrolase (EC 3.6.1.1), no gene assigned.

pyruvate fermentation to acetate and lactate I
- NAD + CoA + Pyruvate -> NADH + CO2 + Acetyl-CoA in the cytosol. pyruvate:NAD+ 2-oxidoreductase (CoA-acetylating) (EC 1.2.4.1, 1.8.1.4, 2.3.1.12, 1.2.1.51), no gene assigned.

superoxide radicals degradation
- 2 O2- -> O2 + H2O2 in the cytosol. Superoxide:superoxide oxidoreductase (EC 1.15.1.1), no gene assigned.

D-Alanine metabolism
- L-Alanine <-> D-Alanine in the cytosol. L-Alanine racemase (EC 5.1.1.1), no gene assigned.
- ATP + 2 D-Alanine -> ADP + Phosphate + H+ + Ala-Ala in the cytosol. D-AlanineD-Alanine ligase (ADP-forming) (EC 6.3.2.4), no gene assigned.

Synthesis and degradation of ketone bodies
- HMG-CoA <-> Acetyl-CoA + Acetoacetate in the cytosol. (S)-3-Hydroxy-3-methylglutaryl-CoA acetoacetate-lyase (EC 4.1.3.4), no gene assigned.
- Succinyl-CoA + Acetoacetate <-> Succinate + Acetoacetyl-CoA in the cytosol. Succinyl-CoA:3-oxo-acid CoA-transferase (EC 2.8.3.5), no gene assigned.

S-methyl-5-thio-alpha-D-ribose 1-phosphate degradation II
- MTTL + O-Acetyl-L-homoserine -> Acetate + L-Methionine + H+ in the cytosol. O-Acetyl-L-homoserine acetate-lyase (adding methanethiol) (EC 2.5.1.49, 4.2.99.10), no gene assigned.

sorbitol biosynthesis II
- D-Glucose + D-Fructose -> Gluconolactone + Sorbitol in the cytosol. D-Glucose:D-fructose oxidoreductase (EC 1.1.99.28), no gene assigned.

beta-Alanine metabolism
- H2O + NAD + 3-Aminopropanal -> NADH + 2 H+ + beta-Alanine in the cytosol. beta-Aminopropion aldehyde:NAD+ oxidoreductase (EC 1.2.1.3), no gene assigned.

Carbon fixation in photosynthetic organisms
- D-fructose-6-phosphate + Glyceraldehyde3-phosphate <-> D-Xylulose5-phosphate + D-Erythrose4-phosphate in the cytosol. D-Fructose 6-phosphate:D-glyceraldehyde-3-phosphate glycolaldehyde (EC 2.2.1.1), no gene assigned.
- Sedoheptulose 1,7-bisphosphate <-> Glycerone-phosphate + D-Erythrose4-phosphate in the cytosol. Sedoheptulose 1,7-bisphosphate D-glyceraldehyde-3-phosphate-lyase (EC 4.1.2.13), no gene assigned.

Inositol phosphate metabolism
- H2O + Inositol 1-phosphate -> Phosphate + H+ + L-Inositol in the cytosol. myo-Inositol 1-phosphate phosphahydrolase (EC 3.1.3.25), no gene assigned.
- H2O + Inositol 4-phosphate -> Phosphate + H+ + L-Inositol in the cytosol. myo-Inositol 4-phosphate phosphahydrolase (EC 3.1.3.25), no gene assigned.

succinoglycan biosynthesis
- UDP-galactose + Undecaprenylphosphate <-> UMP + alpha-D-Galactosyl-diphosphoundecaprenol in the cytosol. UDP galactose:undecaprenyl-phosphate galactose phosphotransferase (EC 2.7.8.6), no gene assigned.

Toluene degradation
- NAD + Phenylcarbinol <-> NADH + H+ + Benzaldehyde in the cytosol. Benzyl alcohol:NAD+ oxidoreductase (EC 1.1.1.90), no gene assigned.

sedoheptulose bisphosphate bypass
- ATP + Sedoheptulose7-phosphate -> ADP + Sedoheptulose 1,7-bisphosphate in the cytosol. ATP:Sedoheptulose 7-phosphate 1-phosphotransferase (EC 2.7.1.11), no gene assigned.

L-lysine biosynthesis I
- Pyruvate + L-Aspartate4-semialdehyde -> 2 H2O + H+ + Dihydrodipicolinate in the cytosol. L-Aspartate-4-semialdehyde hydro-lyase (adding pyruvate and (EC 4.2.1.52), no gene assigned.

Benzoate degradation
- H+ + 4-Carboxymuconolactone <-> CO2 + 3-oxoadipate-enol-lactone in the cytosol. 4-Carboxymuconolactone carboxy-lyase (EC 4.1.1.44), no gene assigned.
- H2O + 3-oxoadipate-enol-lactone -> H+ + 3-Oxoadipate in the cytosol. 4-Carboxymethylbut-3-en-4-olide enol-lactonohydrolase (EC 3.1.1.24), no gene assigned.

Lysine degradation
- H2O + NAD + 4-Trimethylammoniobutanal -> NADH + 2 H+ + gamma-butyrobetaine in the cytosol. 4-Trimethylammoniobutanal:NAD+ 1-oxidoreductase (EC 1.2.1.3, 1.2.1.47), no gene assigned.

superpathway of seleno-compound metabolism
- O-Acetyl-L-serine + Selenide <-> Acetate + H+ + Selenocysteine in the cytosol. O3-Acetyl-L-serine acetate-lyase (adding hydrogen sulfide) (EC 2.5.1.47), no gene assigned.

D-Arginine and D-ornithine metabolism
- H2O + NADP + 2,4-Diaminopentanoate <-> NADPH + NH3 + H+ + 2-Amino-4-oxopentanoate in the cytosol. D-threo-2,4-diaminopentanoate:NADP+ oxidoreductase(phosphorylating) (EC 1.2.1.12, 1.4.1.12), no gene assigned.

Selenocompound metabolism
- H2O + Selenocystathionine -> NH3 + Pyruvate + Selenohomocysteine in the cytosol. Selenocystathionine L-homocysteine-lyase (deaminating) (EC 4.4.1.8), no gene assigned.

Aminobenzoate degradation
- 2 H2O + Cyanobenzene <-> NH3 + Benzoate in the cytosol. Nitrile aminohydrolase (EC 3.5.5.1), no gene assigned.

Limonene and pinene degradation
- H2O + NAD + Perillaldehyde -> NADH + 2 H+ + Perillic acid in the cytosol. Aldehyde:NAD+ oxidoreductase (EC 1.2.1.3), no gene assigned.

Biosynthesis of ansamycins
- ribose-5-phosphate + Aminofructose 6-phosphate -> Sedoheptulose7-phosphate + Iminoerythrose 4-phosphate in the cytosol. sedoheptulose-7-phosphate:D-glyceraldehyde-3-phosphate (EC 2.2.1.1), no gene assigned.

Naphthalene degradation
- NADH + H+ + 1-Naphthaldehyde -> NAD + 1-Naphthalenemethanol in the cytosol. alcohol:NAD+ oxidoreductase (EC 1.1.1.1), no gene assigned.
- NADH + H+ + 2-Naphthaldehyde -> NAD + (2-Naphthyl)methanol in the cytosol. alcohol:NAD+ oxidoreductase (EC 1.1.1.1), no gene assigned.

Metabolism of xenobiotics by cytochrome P450
- NADP + 1,2-Dihydronaphthalene-1,2-diol -> NADPH + H+ + 1,2-Naphthalenediol in the cytosol. 1,2-Dihydronaphthalene-1,2-diol dehydrogenase (EC 1.3.1.20), no gene assigned.

adenosylcobalamin biosynthesis II (aerobic)
- S-Adenosyl-homocysteine + H+ + Precorrin 2 -> S-Adenosyl-L-methionine + Precorrin 1 in the cytosol. S-adenosyl-L-methionine:precorrin-1 C-methyltransferase (EC 2.1.1.107), no gene assigned.
- S-Adenosyl-homocysteine + H+ + Precorrin 1 -> S-Adenosyl-L-methionine + UroporphyrinogenIII in the cytosol. S-adenosyl-L-methionine:uroporphyrinogen-III C-methyltransferase (EC 2.1.1.107), no gene assigned.

Fatty Acid Degradation
- NADH + H+ + RCHO -> NAD + 1-Alcohol in the cytosol. primary_alcohol:NAD+ oxidoreductase (EC 1.1.1.1, 1.1.1.71), no gene assigned.
- NAD + Reduced rubredoxin <-> NADH + H+ + Oxidized rubredoxin in the cytosol. Rubredoxin:NAD+ oxidoreductase (EC 1.18.1.1, 1.18.1.4), no gene assigned.

N-Glycan biosynthesis
- GDP-mannose + Dolichyl phosphate <-> GDP + Dolichyl phosphate D-mannose in the cytosol. GDPmannose:dolichyl-phosphate O-beta-D-mannosyltransferase (EC 2.4.1.83), no gene assigned.

Ether lipid metabolism
- Acyl-CoA + 1-Alkyl-sn-glycero-3-phosphate -> CoA + 2-Acyl-1-alkyl-sn-glycero-3-phosphate in the cytosol. Acetyl-CoA:1-alkyl-sn-glycero-3-phosphate 2-O-acetyltransferase (EC 2.3.1.51), no gene assigned.

Carotenoid biosynthesis
- 2 UDP-glucose + Zeaxanthin -> 2 UDP + Zeaxanthin diglucoside in the cytosol. rxn07405 (EC 2.4.1.-), no gene assigned.

UREA CYCLE
- 2 ATP + NH3 + H2CO3 -> 2 ADP + Phosphate + H+ + Carbamoylphosphate in the cytosol. rxn07456 (EC 6.3.5.5), no gene assigned.

vancomycin resistance I
- H2O + Ala-Ala <-> 2 D-Alanine in the cytosol. D-Ala-D-Ala dipeptidase (EC 3.4.13.22, 3.4.17.14), no gene assigned.

Lipoic acid metabolism
- ATP + H+ + Lipoate <-> PPi + Lipoyl-AMP in the cytosol. ATP:lipoate adenylyltransferase (EC 2.7.7.63), no gene assigned.
- Lipoyl-AMP + Apoprotein -> AMP + H+ + Protein N6-(lipoyl)lysine in the cytosol. rxn07585 (EC 2.7.7.63), no gene assigned.

Styrene degradation
- NH3 + PACT -> 2 H2O + H+ + Benzyl cyanide in the cytosol. phenylacetonitrile aminohydrolase (EC 3.5.5.1), no gene assigned.

spermine and spermidine degradation I
- Acetyl-CoA + Spermidine -> CoA + H+ + N1-Acetylspermidine in the cytosol. Spermidine acetyltransferase (EC 2.3.1.57), no gene assigned.

superpathway of phospholipid biosynthesis I (bacteria)
- Glycerol-3-phosphate + strcoa -> CoA + 1-octadecanoyl-sn-glycerol 3-phosphate in the cytosol. stearoyl-glycerol-3-phosphate O-acyltransferase (EC 2.3.1.15), no gene assigned.

Glucosinolate biosynthesis
- L-Methionine + 2-Oxo acid <-> 4-methylthio 2-oxobutyrate + L-Amino acid in the cytosol. L-methionine:2-oxo-acid aminotransferase (EC 2.6.1.-), no gene assigned.

ATP biosynthesis
- ADP [cytosol] + Phosphate [cytosol] + 4 H+ [extracellularC] -> H2O [cytosol] + ATP [cytosol] + 3 H+ [cytosol]. ATP synthase (four protons for one ATP) (periplasm) (EC 3.6.3.14, 7.1.2.2), no gene assigned.

L-leucine degradation I
- ADP + Phosphate + Isovaleryl-CoA -> ATP + CoA + Isovaleric acid in the cytosol. 4-Methyl-2-oxopentanoate:NAD+ oxidoreductase (EC 1.2.1.25), no gene assigned.